Pathway: Microbial metabolism in diverse environments - Clostridium felsineum DSM 794 (part 1 of 2)
KEGG pathway cfb01120
Organism: Clostridium felsineum DSM 794 (Prokaryotes > Bacteria > Clostridia > Clostridium)
Derived from the reference map by orthology, which does not show that the pathway is active here.
Class: Pathway map

Pentose phosphate pathway, non-oxidative phase, fructose-6P => ribose-5P (module M00007, complete in this genome):
1. D-Fructose 6-phosphate + D-Glyceraldehyde 3-phosphate <=> D-Erythrose 4-phosphate + D-Xylulose 5-phosphate (R01067, EC 2.2.1.1). Catalysed by transketolase: tkt_1 (CLFE_015680), tkt_2 (CLFE_019090), aptA_1 (CLFE_022610), aptB_1 (CLFE_022620), aptB_2 (CLFE_041470), aptA_2 (CLFE_041480).
2. D-Erythrose 4-phosphate + D-Fructose 6-phosphate <=> Sedoheptulose 7-phosphate + D-Glyceraldehyde 3-phosphate. Sedoheptulose 7-phosphate + D-Glyceraldehyde 3-phosphate <=> D-Erythrose 4-phosphate + D-Fructose 6-phosphate (R08575, EC 2.2.1.2). Catalysed by transaldolase: tal_1 (CLFE_019080), tal_2 (CLFE_022640), tal_3 (CLFE_033150), tal_4 (CLFE_041460).
3. Sedoheptulose 7-phosphate + D-Glyceraldehyde 3-phosphate <=> D-Ribose 5-phosphate + D-Xylulose 5-phosphate (R01641, EC 2.2.1.1). Catalysed by transketolase: tkt_1, tkt_2, aptA_1, aptB_1, aptB_2, aptA_2.
4. D-Xylulose 5-phosphate <=> D-Ribulose 5-phosphate. D-Ribulose 5-phosphate <=> D-Xylulose 5-phosphate (R01529, EC 5.1.3.1). Catalysed by ribulose-phosphate 3-epimerase: rpe_1 (CLFE_022000), rpe_2 (CLFE_041410).
5. D-Ribulose 5-phosphate <=> D-Ribose 5-phosphate. D-Ribose 5-phosphate <=> D-Ribulose 5-phosphate (R01056, EC 5.3.1.6). Catalysed by ribose 5-phosphate isomerase A: rpiA (CLFE_035960); ribose 5-phosphate isomerase B: rpiB (CLFE_010310), ywlF (CLFE_036140).

Galacturonate degradation, bacteria, galacturonate => pyruvate + glyceraldehyde-3P (module M00631, complete in this genome):
1. D-Galacturonate <=> D-Tagaturonate (R01983, EC 5.3.1.12). Catalysed by glucuronate isomerase: uxaC (CLFE_036780).
2. D-Tagaturonate <=> D-Altronate. D-Altronate + NAD+ <=> D-Tagaturonate + NADH + H+ (R02555, EC 1.1.1.58). Catalysed by tagaturonate reductase: uxaB_1 (CLFE_009140), uxaB_2 (CLFE_036750).
3. D-Altronate <=> 2-Dehydro-3-deoxy-D-gluconate. D-Altronate <=> 2-Dehydro-3-deoxy-D-gluconate + H2O (R01540, EC 4.2.1.7). Catalysed by altronate hydrolase: uxaA (CLFE_036740).
4. 2-Dehydro-3-deoxy-D-gluconate <=> 2-Dehydro-3-deoxy-6-phospho-D-gluconate. ATP + 2-Dehydro-3-deoxy-D-gluconate <=> ADP + 2-Dehydro-3-deoxy-6-phospho-D-gluconate (R01541, EC 2.7.1.45). Catalysed by 2-dehydro-3-deoxygluconokinase: kdgK_1 (CLFE_013930), kdgK_2 (CLFE_041550).
5. 2-Dehydro-3-deoxy-6-phospho-D-gluconate <=> Pyruvate + D-Glyceraldehyde 3-phosphate. 2-Dehydro-3-deoxy-6-phospho-D-gluconate <=> D-Glyceraldehyde 3-phosphate + Pyruvate (R05605, EC 4.1.2.14). Catalysed by 2-dehydro-3-deoxyphosphogluconate aldolase / (4S)-4-hydroxy-2-oxoglutarate aldolase: kdgA (CLFE_005610).

Formaldehyde assimilation, ribulose monophosphate pathway (module M00345, complete in this genome):
1. D-Ribulose 5-phosphate + Formaldehyde <=> D-arabino-Hex-3-ulose 6-phosphate (R05338, EC 4.1.2.43). Catalysed by 3-hexulose-6-phosphate synthase: hxlA (CLFE_041540).
2. D-arabino-Hex-3-ulose 6-phosphate <=> D-Fructose 6-phosphate (R05339, EC 5.3.1.27). Catalysed by 6-phospho-3-hexuloisomerase: hxlB (CLFE_041530).
3. D-Fructose 6-phosphate <=> D-Fructose 1,6-bisphosphate. ATP + D-Fructose 6-phosphate <=> ADP + D-Fructose 1,6-bisphosphate (R00756, EC 2.7.1.11). Catalysed by 6-phosphofructokinase 1: pfkA (CLFE_039850).
4. D-Fructose 1,6-bisphosphate <=> D-Glyceraldehyde 3-phosphate. D-Fructose 1,6-bisphosphate <=> Glycerone phosphate + D-Glyceraldehyde 3-phosphate (R01068, EC 4.1.2.13). Catalysed by fructose-bisphosphate aldolase, class I: fda (CLFE_046910); fructose-bisphosphate aldolase, class II: fba (CLFE_034770).

Phosphate acetyltransferase-acetate kinase pathway, acetyl-CoA => acetate (module M00579, complete in this genome):
1. Acetyl-CoA <=> Acetyl phosphate. Acetyl-CoA + Orthophosphate <=> CoA + Acetyl phosphate (R00230, EC 2.3.1.8). Catalysed by phosphate acetyltransferase: pta_2 (CLFE_022120).
2. Acetyl phosphate <=> Acetate. ATP + Acetate <=> ADP + Acetyl phosphate (R00315, EC 2.7.2.1). Catalysed by acetate kinase: ackA (CLFE_022130).

Reductive pentose phosphate cycle (Calvin cycle) (module M00165, partly present):
1. CO2 + D-Ribulose 1,5-bisphosphate <=> 3-Phospho-D-glycerate. Reaction R00024. No gene is listed for this step.
2. 3-Phospho-D-glycerate <=> 3-Phospho-D-glyceroyl phosphate. ATP + 3-Phospho-D-glycerate <=> ADP + 3-Phospho-D-glyceroyl phosphate (R01512, EC 2.7.2.3). Catalysed by phosphoglycerate kinase: pgk_tpi (CLFE_036580).
3. 3-Phospho-D-glyceroyl phosphate <=> D-Glyceraldehyde 3-phosphate. D-Glyceraldehyde 3-phosphate + Orthophosphate + NAD+ <=> 3-Phospho-D-glyceroyl phosphate + NADH + H+ (R01061, EC 1.2.1.12). Catalysed by glyceraldehyde 3-phosphate dehydrogenase (phosphorylating): gap (CLFE_036590).
4. D-Glyceraldehyde 3-phosphate <=> Glycerone phosphate (R01015, EC 5.3.1.1). Catalysed by triosephosphate isomerase (TIM): tpiA (CLFE_036570).
5. D-Glyceraldehyde 3-phosphate + Glycerone phosphate <=> D-Fructose 1,6-bisphosphate. Reaction R01068 (fda, fba), as in step 4 of module M00345.
6. D-Fructose 1,6-bisphosphate <=> D-Fructose 6-phosphate. D-Fructose 1,6-bisphosphate + H2O <=> D-Fructose 6-phosphate + Orthophosphate (R00762, EC 3.1.3.11). Catalysed by fructose-1,6-bisphosphatase II: glpX (CLFE_017350); fructose-1,6-bisphosphatase III: fbp (CLFE_025360).
7. D-Fructose 6-phosphate + D-Glyceraldehyde 3-phosphate <=> D-Erythrose 4-phosphate + D-Xylulose 5-phosphate. Reaction R01067 (tkt_1, tkt_2, aptA_1, aptB_1, aptB_2, aptA_2), as in step 1 of module M00007.
8. D-Erythrose 4-phosphate + Glycerone phosphate <=> Sedoheptulose 1,7-bisphosphate. Sedoheptulose 1,7-bisphosphate <=> Glycerone phosphate + D-Erythrose 4-phosphate (R01829, EC 4.1.2.13). Catalysed by fructose-bisphosphate aldolase, class I: fda; fructose-bisphosphate aldolase, class II: fba.
9. From the product of step 7: D-Erythrose 4-phosphate + D-Fructose 6-phosphate <=> Sedoheptulose 7-phosphate + D-Glyceraldehyde 3-phosphate. Reaction R08575 (tal_1, tal_2, tal_3, tal_4), as in step 2 of module M00007.
10. From the product of step 8: Sedoheptulose 1,7-bisphosphate <=> Sedoheptulose 7-phosphate. Reaction R01845. No gene is listed for this step.
11. Sedoheptulose 7-phosphate + D-Glyceraldehyde 3-phosphate <=> D-Ribose 5-phosphate + D-Xylulose 5-phosphate. Reaction R01641 (tkt_1, tkt_2, aptA_1, aptB_1, aptB_2, aptA_2), as in step 3 of module M00007.
12. D-Ribose 5-phosphate <=> D-Ribulose 5-phosphate. Reaction R01056 (rpiA, rpiB, ywlF), as in step 5 of module M00007.
13. From the product of step 11: D-Xylulose 5-phosphate <=> D-Ribulose 5-phosphate. Reaction R01529 (rpe_1, rpe_2), as in step 4 of module M00007.
14. D-Ribulose 5-phosphate <=> D-Ribulose 1,5-bisphosphate. Reaction R01523. No gene is listed for this step.

Reductive citrate cycle (Arnon-Buchanan cycle) (module M00173, partly present):
1. Acetyl-CoA <=> Pyruvate. 2 Reduced ferredoxin + Acetyl-CoA + CO2 + 2 H+ <=> 2 Oxidized ferredoxin + Pyruvate + CoA (R01196, EC 1.2.7.1, 1.2.7.11). Catalysed by 2-oxoglutarate/2-oxoacid ferredoxin oxidoreductase subunit alpha: korA (CLFE_009020); 2-oxoglutarate/2-oxoacid ferredoxin oxidoreductase subunit beta: CLFE_009030; pyruvate-ferredoxin/flavodoxin oxidoreductase: CLFE_019960, CLFE_031490. Alternatively: Pyruvate + CoA + Oxidized flavodoxin <=> Acetyl-CoA + CO2 + Reduced flavodoxin (R10866, EC 1.2.8.1). Catalysed by pyruvate-ferredoxin/flavodoxin oxidoreductase: CLFE_019960, CLFE_031490.
2. Pyruvate <=> Phosphoenolpyruvate. ATP + Pyruvate + H2O <=> AMP + Phosphoenolpyruvate + Orthophosphate (R00199, EC 2.7.9.2). Catalysed by pyruvate, water dikinase: CLFE_034990, CLFE_035030.
3. Phosphoenolpyruvate <=> Oxaloacetate. Reaction R00345. No gene is listed for this step.
  Alternative to steps 2-3: Pyruvate <=> Oxaloacetate. ATP + Pyruvate + HCO3- <=> ADP + Orthophosphate + Oxaloacetate (R00344, EC 6.4.1.1). Catalysed by pyruvate carboxylase: pycA (CLFE_033890).
4. Oxaloacetate <=> (S)-Malate. Reaction R00342. No gene is listed for this step.
5. (S)-Malate <=> Fumarate. (S)-Malate <=> Fumarate + H2O (R01082, EC 4.2.1.2). Catalysed by fumarate hydratase subunit alpha: ttdA (CLFE_008330); fumarate hydratase subunit beta: fumB (CLFE_008340).
6. Fumarate <=> Succinate. Quinone + Succinate <=> Hydroquinone + Fumarate (R02164, EC 1.3.5.1). Catalysed by succinate dehydrogenase flavoprotein subunit: frdA (CLFE_035930); succinate dehydrogenase iron-sulfur subunit: frdB (CLFE_035940).
7. Succinate <=> Succinyl-CoA. Reaction R00405. No gene is listed for this step.
8. Succinyl-CoA <=> 2-Oxoglutarate. 2 Reduced ferredoxin + Succinyl-CoA + CO2 + 2 H+ <=> 2 Oxidized ferredoxin + 2-Oxoglutarate + CoA (R01197, EC 1.2.7.11, 1.2.7.3). Catalysed by 2-oxoglutarate/2-oxoacid ferredoxin oxidoreductase subunit alpha: korA; 2-oxoglutarate/2-oxoacid ferredoxin oxidoreductase subunit beta: CLFE_009030; 2-oxoglutarate ferredoxin oxidoreductase subunit gamma: porC (CLFE_009040).
9. 2-Oxoglutarate <=> Isocitrate. Reaction R00267. No gene is listed for this step.
10. Isocitrate <=> cis-Aconitate. Isocitrate <=> cis-Aconitate + H2O (R01900, EC 4.2.1.3). Catalysed by aconitate hydratase A / 2-methylisocitrate dehydratase: leuC (CLFE_015970).
11. cis-Aconitate <=> Citrate. Citrate <=> cis-Aconitate + H2O (R01325, EC 4.2.1.3). Catalysed by aconitate hydratase A / 2-methylisocitrate dehydratase: leuC.
12. Citrate <=> (3S)-Citryl-CoA. Reaction R01322. No gene is listed for this step.
13. (3S)-Citryl-CoA <=> Oxaloacetate + Acetyl-CoA. Reaction R00354. No gene is listed for this step.

Pentose phosphate pathway (Pentose phosphate cycle) (module M00004, partly present):
1. beta-D-Glucose 6-phosphate <=> D-Glucono-1,5-lactone 6-phosphate. Reaction R02736 or R10907. No gene is listed for this step.
2. D-Glucono-1,5-lactone 6-phosphate <=> 6-Phospho-D-gluconate. Reaction R02035. No gene is listed for this step.
3. 6-Phospho-D-gluconate <=> D-Ribulose 5-phosphate. Reaction R01528 or R10221. No gene is listed for this step.
4. D-Ribulose 5-phosphate <=> D-Xylulose 5-phosphate. Reaction R01529 (rpe_1, rpe_2), as in step 4 of module M00007.
5. From the product of step 3: D-Ribulose 5-phosphate <=> D-Ribose 5-phosphate. Reaction R01056 (rpiA, rpiB, ywlF), as in step 5 of module M00007.
6. D-Ribose 5-phosphate + D-Xylulose 5-phosphate <=> Sedoheptulose 7-phosphate + D-Glyceraldehyde 3-phosphate. Reaction R01641 (tkt_1, tkt_2, aptA_1, aptB_1, aptB_2, aptA_2), as in step 3 of module M00007.
7. Sedoheptulose 7-phosphate + D-Glyceraldehyde 3-phosphate <=> D-Erythrose 4-phosphate + D-Fructose 6-phosphate. Reaction R08575 (tal_1, tal_2, tal_3, tal_4), as in step 2 of module M00007.
8. D-Erythrose 4-phosphate + D-Xylulose 5-phosphate <=> D-Fructose 6-phosphate + D-Glyceraldehyde 3-phosphate. Reaction R01067 (tkt_1, tkt_2, aptA_1, aptB_1, aptB_2, aptA_2), as in step 1 of module M00007.
9. D-Fructose 6-phosphate <=> alpha-D-Glucose 6-phosphate. alpha-D-Glucose 6-phosphate <=> D-Fructose 6-phosphate (R13199, EC 5.3.1.9). Catalysed by glucose-6-phosphate isomerase: pgi (CLFE_013990).
10. alpha-D-Glucose 6-phosphate <=> beta-D-Glucose 6-phosphate (R02739, EC 5.3.1.9). Catalysed by glucose-6-phosphate isomerase: pgi.

Reductive acetyl-CoA pathway (Wood-Ljungdahl pathway) (module M00377, partly present):
1. CO2 <=> CO. CO + H2O + 2 Oxidized ferredoxin <=> CO2 + 2 Reduced ferredoxin + 2 H+ (R07157, EC 1.2.7.4). Catalysed by anaerobic carbon-monoxide dehydrogenase catalytic subunit: cooS2 (CLFE_039580), cooS1 (CLFE_045400).
2. From the substrate of step 1: CO2 <=> Formate. CO2 + Hydrogen <=> Formate (R12754, EC 1.17.98.5). Catalysed by formate dehydrogenase (hydrogenase) / hydrogen-dependent carbon dioxide reductase: fdhF (CLFE_001950); iron hydrogenase HydA2: hndD (CLFE_001900).
3. Formate + Tetrahydrofolate <=> 10-Formyltetrahydrofolate. Tetrahydrofolate + Formate + ATP <=> ADP + Orthophosphate + 10-Formyltetrahydrofolate (R00943, EC 6.3.4.3). Catalysed by formate--tetrahydrofolate ligase: fhs (CLFE_007020).
4. 10-Formyltetrahydrofolate <=> 5,10-Methenyltetrahydrofolate. 5,10-Methenyltetrahydrofolate + H2O <=> 10-Formyltetrahydrofolate + H+ (R01655, EC 3.5.4.9). Catalysed by methylenetetrahydrofolate dehydrogenase (NADP+) / methenyltetrahydrofolate cyclohydrolase: folD (CLFE_024210).
5. 5,10-Methenyltetrahydrofolate <=> 5,10-Methylenetetrahydrofolate. 5,10-Methylenetetrahydrofolate + NADP+ <=> 5,10-Methenyltetrahydrofolate + NADPH (R01220, EC 1.5.1.5). Catalysed by methylenetetrahydrofolate dehydrogenase (NADP+) / methenyltetrahydrofolate cyclohydrolase: folD.
6. 5,10-Methylenetetrahydrofolate <=> 5-Methyltetrahydrofolate. 5-Methyltetrahydrofolate + NAD+ <=> 5,10-Methylenetetrahydrofolate + NADH + H+ (R07168, EC 1.5.1.54). Catalysed by methionine synthase / methylenetetrahydrofolate reductase (NADH): yitJ (CLFE_042750).
7. CO + 5-Methyltetrahydrofolate <=> Tetrahydrofolate + Acetyl-CoA. Reaction R02289 then R08433 or R10243. No gene is listed for this step.

Ascorbate degradation, ascorbate => D-xylulose-5P (module M00550, partly present):
1. Ascorbate <=> L-Ascorbate 6-phosphate. Protein N(pi)-phospho-L-histidine + Ascorbate <=> Protein histidine + L-Ascorbate 6-phosphate (R07671, EC 2.7.1.194). Catalysed by ascorbate PTS system EIIA or EIIAB component: ulaC (CLFE_041440); ascorbate PTS system EIIB component: ulaB (CLFE_041420); ascorbate PTS system EIIC component: ulaA (CLFE_041430).
2. L-Ascorbate 6-phosphate <=> 3-Dehydro-L-gulonate 6-phosphate. L-Ascorbate 6-phosphate + H2O <=> 3-Dehydro-L-gulonate 6-phosphate (R07677, EC 3.1.1.-). Catalysed by L-ascorbate 6-phosphate lactonase: ulaG (CLFE_041520).
3. 3-Dehydro-L-gulonate 6-phosphate <=> L-Xylulose 5-phosphate. Reaction R07125. No gene is listed for this step.
4. L-Xylulose 5-phosphate <=> L-Ribulose 5-phosphate. L-Ribulose 5-phosphate <=> L-Xylulose 5-phosphate (R03244, EC 5.1.3.22). Catalysed by L-ribulose-5-phosphate 3-epimerase: ulaE (CLFE_041500).
5. L-Ribulose 5-phosphate <=> D-Xylulose 5-phosphate (R05850, EC 5.1.3.4). Catalysed by L-ribulose-5-phosphate 4-epimerase: araD (CLFE_019020), ulaF (CLFE_041490).

Further reactions:
  Acetyl-CoA <=> Malonyl-CoA. ATP + Acetyl-CoA + HCO3- <=> ADP + Orthophosphate + Malonyl-CoA (R00742, EC 6.4.1.2). Catalysed by acetyl-CoA carboxylase, biotin carboxylase subunit: accC (CLFE_003390), cfiB (CLFE_028380); acetyl-CoA carboxylase carboxyl transferase subunit alpha: accA_1 (CLFE_003410), accA_2 (CLFE_028360); acetyl-CoA carboxylase carboxyl transferase subunit beta: accD_1 (CLFE_003400), accD_2 (CLFE_028350); acetyl-CoA carboxylase biotin carboxyl carrier protein: accB_1 (CLFE_003370), accB_2 (CLFE_028370).
  Acetoacetyl-CoA <=> Acetyl-CoA. 2 Acetyl-CoA <=> CoA + Acetoacetyl-CoA (R00238, EC 2.3.1.9). Catalysed by acetyl-CoA C-acetyltransferase: thlA (CLFE_010380).
  2-Hydroxymuconate <=> gamma-Oxalocrotonate (R03966, EC 5.3.2.6). Catalysed by 4-oxalocrotonate tautomerase: CLFE_024750, CLFE_024830.
  Acetaldehyde <=> Acetyl-CoA. Acetaldehyde + CoA + NAD+ <=> Acetyl-CoA + NADH + H+ (R00228, EC 1.2.1.10). Catalysed by acetaldehyde dehydrogenase / alcohol dehydrogenase: adhE_1 (CLFE_022470), adhE_2 (CLFE_046450).
  2-Hydroxy-5-methyl-cis,cis-muconate <=> 2-Oxo-5-methyl-cis-muconate (R05389, EC 5.3.2.6). Catalysed by 4-oxalocrotonate tautomerase: CLFE_024750, CLFE_024830.
  Oxaloacetate + Acetyl-CoA <=> Citrate. Citrate + CoA <=> Acetyl-CoA + H2O + Oxaloacetate (R00351, EC 2.3.3.3). Catalysed by citrate (Re)-synthase: CLFE_015960.
  2-Oxoglutarate <=> L-Glutamate. L-Glutamate + NADP+ + H2O <=> 2-Oxoglutarate + Ammonia + NADPH + H+ (R00248, EC 1.4.1.13). Catalysed by glutamate synthase (NADPH) large chain: gltB (CLFE_021340); glutamate synthase (NADPH) small chain: gltD_1 (CLFE_021350), gltD_2 (CLFE_038880).
  5-Aminopentanoate <=> 5-Oxopentanoate. 5-Aminopentanoate + 2-Oxoglutarate <=> 5-Oxopentanoate + L-Glutamate (R02274, EC 2.6.1.48). Catalysed by 4-aminobutyrate aminotransferase / (S)-3-amino-2-methylpropionate transaminase / 5-aminovalerate transaminase: gabT_1 (CLFE_027720).
  L-Lysine <=> D-Lysine (R00460, EC 5.1.1.10). Catalysed by amino-acid racemase: ygeA (CLFE_031840).
  Glycine <=> L-Serine. 5,10-Methylenetetrahydrofolate + Glycine + H2O <=> Tetrahydrofolate + L-Serine (R00945, EC 2.1.2.1). Catalysed by glycine hydroxymethyltransferase: glyA (CLFE_027980).
  Hydroxypyruvate <=> D-Glycerate. D-Glycerate + NAD+ <=> Hydroxypyruvate + NADH + H+ (R01388, EC 1.1.1.29). Catalysed by glycerate dehydrogenase: hpr (CLFE_009700).
  D-Glycerate <=> 2-Phospho-D-glycerate. D-Glycerate + ATP <=> 2-Phospho-D-glycerate + ADP (R08572, EC 2.7.1.165). Catalysed by glycerate 2-kinase: garK (CLFE_010810).
  2-Phospho-D-glycerate <=> Phosphoenolpyruvate. 2-Phospho-D-glycerate <=> Phosphoenolpyruvate + H2O (R00658, EC 4.2.1.11). Catalysed by enolase 1/2/3: eno (CLFE_036550).
  (3S)-3-Hydroxyadipyl-CoA <=> 3-Oxoadipyl-CoA. (3S)-3-Hydroxyadipyl-CoA + NAD+ <=> 3-Oxoadipyl-CoA + NADH + H+ (R06941, EC 1.1.1.157). Catalysed by 3-hydroxybutyryl-CoA dehydrogenase: mmgB (CLFE_011200), hbd (CLFE_013030).
  Cadaverine <=> 5-Aminopentanal. Cadaverine + 2-Oxoglutarate <=> 5-Aminopentanal + L-Glutamate (R12214, EC 2.6.1.82). Catalysed by putrescine aminotransferase: patA_2 (CLFE_027660).
  (2R)-O-Phospho-3-sulfolactate <=> (2R)-3-Sulfolactate. (2R)-O-Phospho-3-sulfolactate + H2O <=> (2R)-3-Sulfolactate + Orthophosphate (R05789, EC 3.1.3.71). Catalysed by 2-phosphosulfolactate phosphatase: comB (CLFE_006650).
  L-Aspartate <=> 4-Phospho-L-aspartate. ATP + L-Aspartate <=> ADP + 4-Phospho-L-aspartate (R00480, EC 2.7.2.4). Catalysed by aspartate kinase: lysC (CLFE_022940), yclM (CLFE_042920).
  4-Phospho-L-aspartate <=> L-Aspartate 4-semialdehyde. L-Aspartate 4-semialdehyde + Orthophosphate + NADP+ <=> 4-Phospho-L-aspartate + NADPH + H+ (R02291, EC 1.2.1.11). Catalysed by aspartate-semialdehyde dehydrogenase: asd (CLFE_000760), asd2 (CLFE_038150).
  Sulfate <=> Adenylyl sulfate. ATP + Sulfate <=> Diphosphate + Adenylyl sulfate (R00529, EC 2.7.7.4). Catalysed by sulfate adenylyltransferase subunit 1: cysNC (CLFE_000060); sulfate adenylyltransferase subunit 2: cysD (CLFE_000070).
  Adenylyl sulfate <=> 3'-Phosphoadenylyl sulfate. ATP + Adenylyl sulfate <=> ADP + 3'-Phosphoadenylyl sulfate (R00509, EC 2.7.1.25). Catalysed by adenylylsulfate kinase: cysC (CLFE_000130).
  Sulfite <=> Hydrogen sulfide. Hydrogen sulfide + 3 NADP+ + 3 H2O <=> Sulfite + 3 NADPH + 3 H+ (R00858, EC 1.8.1.2). Catalysed by anaerobic sulfite reductase subunit C: asrC (CLFE_025930); anaerobic sulfite reductase subunit A: asrA (CLFE_025950); anaerobic sulfite reductase subunit B: asrB (CLFE_025940).
  2-Oxo-2,3-dihydrofuran-5-acetate <=> 3-Oxoadipate. 2-Oxo-2,3-dihydrofuran-5-acetate + H2O <=> 3-Oxoadipate (R02991, EC 3.1.1.24). Catalysed by 3-oxoadipate enol-lactonase: mhpC (CLFE_021510).
  Adenylyl sulfate <=> Sulfite. AMP + Sulfite + FAD <=> Adenylyl sulfate + FADH2 (R08553, EC 1.8.99.2). Catalysed by adenylylsulfate reductase, subunit A: aprA (CLFE_000120); adenylylsulfate reductase, subunit B: cutD (CLFE_000110).
  Nitrite <=> Ammonia. Ammonia + 2 H2O + 6 Oxidized ferredoxin <=> Nitrite + 6 Reduced ferredoxin + 6 H+ (R00790, EC 1.7.7.1). Catalysed by ferredoxin-nitrite reductase: sir (CLFE_000220).
